UACC_257_Zielinski_2017_core (PhysiCelldFBA/dfba_sbml_models): Tyrosine metabolism
Organism: Homo sapiens
4 reactions and 4 genes.
The model file names no subsystems; reactions are grouped by the subsystem or pathway that their identifiers have in BiGG, VMH, KEGG or MetaCyc, so a group may be only a fragment of its pathway.

1. 4-Hydroxyphenylpyruvate:oxygen oxidoreductase, EC 1.13.11.27
   3-(4-Hydroxyphenyl)pyruvate + O2 -> CO2 + Homogentisate  (cytosol)
   Genes: HPD

2. Homogentisate:oxygen 1,2-oxidoreductase (decyclizing), EC 1.13.11.5
   Homogentisate + O2 -> 4-Maleylacetoacetate + H+  (cytosol)
   Genes: HGD

3. maleylacetoacetate isomerase, EC 5.2.1.2
   4-Maleylacetoacetate -> 4-Fumarylacetoacetate  (cytosol)
   Genes: GSTZ1 or GSTZ1 or GSTZ1

4. fumarylacetoacetase, EC 3.7.1.2
   4-Fumarylacetoacetate + H2O -> Acetoacetate + Fumarate + H+  (cytosol)
   Genes: FAH